Transport in Bacillus timonensis MM10403188
Subsystem of EMBL GEMs Bacillus timonensis MM10403188, a genome-scale metabolic model of Bacillus timonensis MM10403188. It holds 99 reactions and 116 genes.
The model file names no subsystems; reactions are grouped by the subsystem or pathway that their identifiers have in BiGG, VMH, KEGG or MetaCyc, so a group may be only a fragment of its pathway.

1. 2  hydroxymethyl phenol transport inout via proton symport (2HXMPt6)
   H+ [extracellular space] + 2 Hydroxymethyl phenol [extracellular space] ⇌ H+ [cytosol] + 2 Hydroxymethyl phenol [cytosol]

2. 2 Phosphoglycolate transport inout via proton symport (2PGLYCt6)
   H+ [extracellular space] + 2-Phosphoglycolate [extracellular space] ⇌ 2-Phosphoglycolate [cytosol] + H+ [cytosol]

3. 3  AMP transport inout via proton symport (3AMPt6)
   3'-AMP [extracellular space] + H+ [extracellular space] ⇌ H+ [cytosol] + 3'-AMP [cytosol]

4. 3  CMP transport in via proton symport (3CMPt6)
   3'-cmp [extracellular space] + H+ [extracellular space] ⇌ H+ [cytosol] + 3'-cmp [cytosol]

5. Guanosine 3  phsophate transport inout via proton symport (3GMPt6)
   3'-GMP [extracellular space] + H+ [extracellular space] ⇌ H+ [cytosol] + 3'-GMP [cytosol]

6. 3  UMP transport in via proton symport (3UMPt6)
   3'-UMP [extracellular space] + H+ [extracellular space] ⇌ H+ [cytosol] + 3'-UMP [cytosol]

7. L arabinitol transport via passive diffusion (ABTt_1)
   L Arabinitol [extracellular space] ⇌ L Arabinitol [cytosol]

8. N-Acetyl-D-glucosamine transport via PEP:Pyr PTS (ACGApts)
   Phosphoenolpyruvate [cytosol] + N-Acetyl-D-glucosamine [extracellular space] → N-Acetyl-D-glucosamine 6-phosphate [cytosol] + Pyruvate [cytosol]
   Genes: WP_010284690.1

9. L-arabinose transport via ABC system (ARBabc), EC 3.6.3.17
   ATP [cytosol] + H2O [cytosol] + L-Arabinose [extracellular space] → ADP [cytosol] + L-Arabinose [cytosol] + H+ [cytosol] + Phosphate [cytosol]
   Genes: WP_010281058.1 or (WP_010283034.1 and WP_010677286.1 and WP_010677660.1)

10. L-arabinose transport via proton symport (ARBt2r)
   L-Arabinose [extracellular space] + H+ [extracellular space] ⇌ L-Arabinose [cytosol] + H+ [cytosol]
   Genes: WP_010677798.1

11. Arbutin transport via PEPPyr PTS (ARBTpts)
   Phosphoenolpyruvate [cytosol] + Arbutin [extracellular space] → Arbutin 6-phosphate [cytosol] + Pyruvate [cytosol]
   Genes: WP_010281409.1 and WP_010282892.1 and WP_010282893.1

12. Calcium efflux  via ABC system (CA2abc1), EC 3.6.3, 3.6.3.8
   ATP [cytosol] + Calcium [cytosol] + H2O [cytosol] → ADP [cytosol] + H+ [cytosol] + Phosphate [cytosol] + Calcium [extracellular space]
   Genes: WP_010282582.1

13. Calcium transport inout via proton antiporter (CAt4)
   Calcium [cytosol] + H+ [extracellular space] ⇌ H+ [cytosol] + Calcium [extracellular space]
   Genes: WP_010677796.1

14. Cadmium transport out via ABC system (CD2abc1), EC 3.6.3.46
   ATP [cytosol] + Cadmium [cytosol] + H2O [cytosol] → ADP [cytosol] + H+ [cytosol] + Phosphate [cytosol] + Cadmium [extracellular space]
   Genes: WP_010677800.1

15. Cadminum transport out via antiport (CD2t4)
   Cadmium [cytosol] + H+ [extracellular space] + Potassium [extracellular space] → H+ [cytosol] + Potassium [cytosol] + Cadmium [extracellular space]
   Genes: WP_010676611.1

16. Oligo-cellulose (6) transport via ABC system (CEL6abc)
   ATP [cytosol] + H2O [cytosol] + Cellulose (n=6 repeating units) [extracellular space] → ADP [cytosol] + H+ [cytosol] + Phosphate [cytosol] + Cellulose (n=6 repeating units) [cytosol]

17. Choline transport via ABC system (CHLabc)
   ATP [cytosol] + H2O [cytosol] + Choline [extracellular space] → ADP [cytosol] + Choline [cytosol] + H+ [cytosol] + Phosphate [cytosol]
   Genes: WP_010283085.1 and WP_010283537.1

18. Citrate transport in via Ni complex (CITt12)
   Citrate [extracellular space] + H+ [extracellular space] + Nickel [extracellular space] → Citrate [cytosol] + H+ [cytosol] + Nickel [cytosol]

19. Cobalt transport via ABC system (COabc)
   ATP [cytosol] + H2O [cytosol] + Co2+ [extracellular space] → ADP [cytosol] + Co2+ [cytosol] + H+ [cytosol] + Phosphate [cytosol]
   Genes: (WP_010283564.1 and WP_010283565.1) or (WP_010285111.1 and WP_010285112.1 and WP_010285115.1)

20. L-carnitine transport via ABC system (CRNabc)
   ATP [cytosol] + H2O [cytosol] + L-Carnitine [extracellular space] → ADP [cytosol] + L-Carnitine [cytosol] + H+ [cytosol] + Phosphate [cytosol]
   Genes: WP_010283085.1 and WP_010283537.1

21. Cytosine transport in via proton symport (CSNt2)
   Cytosine [extracellular space] + H+ [extracellular space] → Cytosine [cytosol] + H+ [cytosol]
   Genes: WP_010677348.1 or WP_010677356.1

22. Copper export via ATPase (Cut1), EC 3.6.3.4
   ATP [cytosol] + Cu2+ [cytosol] + H2O [cytosol] → ADP [cytosol] + H+ [cytosol] + Phosphate [cytosol] + Cu2+ [extracellular space]
   Genes: WP_010677681.1

23. Cytidine transport in via proton symport (CYTDt2)
   Cytidine [extracellular space] + H+ [extracellular space] → Cytidine [cytosol] + H+ [cytosol]
   Genes: WP_010283775.1

24. Diacetyl transport out via proton antiport (DACTt3)
   H+ [extracellular space] + Diacetyl [cytosol] → H+ [cytosol] + Diacetyl [extracellular space]

25. D-alanine transport via proton symport (DALAt2r)
   D-Alanine [extracellular space] + H+ [extracellular space] ⇌ D-Alanine [cytosol] + H+ [cytosol]
   Genes: WP_010677648.1 or WP_042342048.1

26. Dextrin transport in via proton symport (DEXTRINt2)
   H+ [extracellular space] + Dextrin [extracellular space] → H+ [cytosol] + Dextrin [cytosol]

27. Dihydroxyacetone transport via facilitated diffusion (DHAt)
   Dihydroxyacetone [extracellular space] ⇌ Dihydroxyacetone [cytosol]

28. Dipeptide transport via ABC system  cgly (DIPEPabc15)
   ATP [cytosol] + H2O [cytosol] + Cys-Gly [extracellular space] → ADP [cytosol] + Cys-Gly [cytosol] + H+ [cytosol] + Phosphate [cytosol]
   Genes: WP_010283346.1 and WP_010284070.1 and WP_010284072.1 and WP_010284074.1

29. Iron (II) transport via ABC system (FE2abc)
   ATP [cytosol] + H2O [cytosol] + Fe2+ [extracellular space] → ADP [cytosol] + Fe2+ [cytosol] + H+ [cytosol] + Phosphate [cytosol]
   Genes: WP_010677419.1 or WP_010678275.1

30. Iron  III  dicitrate transport via ABC system (FEDCabc)
   ATP [cytosol] + H2O [cytosol] + 2 Citrate [extracellular space] + Fe3+ [extracellular space] → ADP [cytosol] + 2 Citrate [cytosol] + Fe3+ [cytosol] + H+ [cytosol] + Phosphate [cytosol]
   Genes: WP_010676473.1 and WP_010676474.1 and WP_010676475.1

31. Folate transport via proton simport (FOLt)
   H+ [extracellular space] + Folate [extracellular space] ⇌ H+ [cytosol] + Folate [cytosol]

32. D-fructose transport via PEP:Pyr PTS (FRUpts)
   Phosphoenolpyruvate [cytosol] + D-Fructose [extracellular space] → D-Fructose 1-phosphate [cytosol] + Pyruvate [cytosol]
   Genes: WP_010677312.1 or (WP_010282892.1 and WP_010282893.1 and WP_010677312.1)

33. D galactose transport in via proton symport (GALt2)
   D-Galactose [extracellular space] + H+ [extracellular space] → D-Galactose [cytosol] + H+ [cytosol]
   Genes: WP_010677798.1

34. D gluconate transport via proton symport (GLCNt2ir)
   H+ [extracellular space] + D Gluconate [extracellular space] → H+ [cytosol] + D Gluconate [cytosol]

35. D-glucose transport via PEP:Pyr PTS (GLCpts)
   Phosphoenolpyruvate [cytosol] + D-Glucose [extracellular space] → D-Glucose 6-phosphate [cytosol] + Pyruvate [cytosol]
   Genes: WP_010282892.1 and WP_010282893.1 and WP_010282894.1

36. D-glucuronate transport via proton symport, reversible (GLCURt2r)
   D-Glucuronate [extracellular space] + H+ [extracellular space] ⇌ D-Glucuronate [cytosol] + H+ [cytosol]
   Genes: WP_010677385.1

37. L-glutamine transport via ABC system (GLNabc), EC 3.6.3.21
   ATP [cytosol] + H2O [cytosol] + L-Glutamine [extracellular space] → ADP [cytosol] + L-Glutamine [cytosol] + H+ [cytosol] + Phosphate [cytosol]
   Genes: (WP_010676521.1 and WP_010676522.1 and WP_010676523.1) or (WP_010676732.1 and WP_010677896.1 and WP_042342277.1)

38. L-glutamate transport via ABC system (GLUabc), EC 3.6.3.21
   ATP [cytosol] + H2O [cytosol] + L-Glutamate [extracellular space] → ADP [cytosol] + L-Glutamate [cytosol] + H+ [cytosol] + Phosphate [cytosol]
   Genes: WP_010677716.1 and WP_010677894.1

39. L glutamate transport via proton symport  reversible (GLUt2r)
   L-Glutamate [extracellular space] + H+ [extracellular space] ⇌ L-Glutamate [cytosol] + H+ [cytosol]
   Genes: WP_010283297.1 or WP_010283721.1

40. Glucan transport via ATP transporter (GLUCAN2abc)
   ATP [cytosol] + H2O [cytosol] + Beta-1,3/1,4-glucan (Barley, n=6, Glc beta1->3,4 Glc) [extracellular space] → ADP [cytosol] + H+ [cytosol] + Phosphate [cytosol] + Beta-1,3/1,4-glucan (Barley, n=6, Glc beta1->3,4 Glc) [cytosol]

41. Glucan transport via ATP transporter (GLUCANabc)
   ATP [cytosol] + H2O [cytosol] + Beta-1,3/1,4-glucan (Barley, n=4, Glc beta1->3,4 Glc) [extracellular space] → ADP [cytosol] + H+ [cytosol] + Phosphate [cytosol] + Beta-1,3/1,4-glucan (Barley, n=4, Glc beta1->3,4 Glc) [cytosol]

42. Na+/glutamate symport (GLUt4)
   L-Glutamate [extracellular space] + Sodium [extracellular space] → L-Glutamate [cytosol] + Sodium [cytosol]
   Genes: WP_010282916.1 or WP_010283721.1

43. Glycine betaine transport via ABC system (GLYBabc)
   ATP [cytosol] + H2O [cytosol] + Glycine betaine [extracellular space] → ADP [cytosol] + Glycine betaine [cytosol] + H+ [cytosol] + Phosphate [cytosol]
   Genes: (WP_010283085.1 and WP_010283537.1) or (WP_010283283.1 and WP_010283284.1 and WP_010283285.1)

44. Glycine betaine transport via proton symport, reversible (GLYBt2r)
   Glycine betaine [extracellular space] + H+ [extracellular space] ⇌ Glycine betaine [cytosol] + H+ [cytosol]
   Genes: WP_010677561.1

45. Sn-Glycerol 3-phosphate transport via ABC system (GLYC3Pabc), EC 3.6.3.20
   ATP [cytosol] + H2O [cytosol] + Glycerol 3-phosphate [extracellular space] → ADP [cytosol] + Glycerol 3-phosphate [cytosol] + H+ [cytosol] + Phosphate [cytosol]
   Genes: WP_010282950.1 and WP_010282952.1 and WP_010676807.1

46. Hexadecanoate transport via proton symport (HDCAt2pp)
   H+ [periplasm] + Hexadecanoate (n-C16:0) [periplasm] → H+ [cytosol] + Hexadecanoate (n-C16:0) [cytosol]
   Genes: WP_010677804.1

47. Hexanesulfonate transport via ABC system (HEXSabc)
   ATP [cytosol] + H2O [cytosol] + Hexanesulfonate [extracellular space] → ADP [cytosol] + H+ [cytosol] + Phosphate [cytosol] + Hexanesulfonate [cytosol]

48. Mercury transport (HGt)
   Hg2+ [extracellular space] ⇌ Hg2+ [cytosol]
   Genes: WP_010677682.1

49. L histidine reversible transport via proton symport (HISt2r)
   H+ [extracellular space] + L-Histidine [extracellular space] ⇌ H+ [cytosol] + L-Histidine [cytosol]
   Genes: WP_010283322.1

50. Hydroquinone transport inout via proton symport (HQNt6)
   H+ [extracellular space] + Hydroquinone [extracellular space] ⇌ H+ [cytosol] + Hydroquinone [cytosol]

51. L isoleucine reversible transport via proton symport (ILEt2r)
   H+ [extracellular space] + L-Isoleucine [extracellular space] ⇌ H+ [cytosol] + L-Isoleucine [cytosol]
   Genes: WP_010677338.1 or WP_010677501.1

52. Potassium transport via uniport (facilitated diffusion) (Kt1)
   Potassium [extracellular space] → Potassium [cytosol]
   Genes: WP_010676376.1

53. Lactose transport via PEP:Pyr PTS (LACpts)
   Phosphoenolpyruvate [cytosol] + Lactose [extracellular space] → Pyruvate [cytosol] + Lactose-6-phosphate [cytosol]

54. Lactose transport via ABC system (import) (LCTSabc)
   ATP [cytosol] + H2O [cytosol] + Lactose [extracellular space] → ADP [cytosol] + H+ [cytosol] + Lactose [cytosol] + Phosphate [cytosol]
   Genes: WP_010282955.1 and WP_010676805.1 and WP_010676806.1

55. L leucine reversible transport via proton symport (LEUt2r)
   H+ [extracellular space] + L-Leucine [extracellular space] ⇌ H+ [cytosol] + L-Leucine [cytosol]
   Genes: WP_010677338.1 or WP_010677501.1

56. Laminoribiose transport via ABC-transporter (LMN2abc)
   ATP [cytosol] + H2O [cytosol] + Laminaribiose [extracellular space] → ADP [cytosol] + H+ [cytosol] + Phosphate [cytosol] + Laminaribiose [cytosol]

57. L lysine transport out via proton antiport reversible (LYSt3r)
   L-Lysine [cytosol] + H+ [extracellular space] → H+ [cytosol] + L-Lysine [extracellular space]
   Genes: WP_010676725.1 or WP_010676749.1

58. Malate HNa lactate antiporter (MALt10)
   L-Lactate [cytosol] + Sodium [cytosol] + 2 H+ [extracellular space] + L-Malate [extracellular space] → 2 H+ [cytosol] + L-Malate [cytosol] + L-Lactate [extracellular space] + Sodium [extracellular space]
   Genes: WP_010283094.1

59. Maltose transport via ABC system (MALTabc), EC 3.6.3.19
   ATP [cytosol] + H2O [cytosol] + Maltose [extracellular space] → ADP [cytosol] + H+ [cytosol] + Maltose [cytosol] + Phosphate [cytosol]
   Genes: WP_010281172.1 and WP_010285527.1 and WP_010677272.1

60. MALTHPabc
   ATP [cytosol] + H2O [cytosol] + Maltoheptaose [extracellular space] → ADP [cytosol] + H+ [cytosol] + Maltoheptaose [cytosol] + Phosphate [cytosol]

61. L-methionine transport via ABC system (METabc)
   ATP [cytosol] + H2O [cytosol] + L-Methionine [extracellular space] → ADP [cytosol] + H+ [cytosol] + L-Methionine [cytosol] + Phosphate [cytosol]
   Genes: (WP_010284761.1 and WP_010677084.1 and WP_010677085.1) or (WP_010676453.1 and WP_010676454.1 and WP_010676455.1)

62. L methionine S oxide transport via ABC system (METSabc)
   ATP [cytosol] + H2O [cytosol] + L Methionine S oxide [extracellular space] → ADP [cytosol] + H+ [cytosol] + Phosphate [cytosol] + L Methionine S oxide [cytosol]
   Genes: WP_010676453.1 and WP_010676454.1 and WP_010676455.1

63. Magnesium transport via ABC system (MG2abc), EC 3.6.3.2
   ATP [cytosol] + H2O [cytosol] + Magnesium [extracellular space] → ADP [cytosol] + H+ [cytosol] + Magnesium [cytosol] + Phosphate [cytosol]
   Genes: WP_010283854.1

64. Magnesium transport in/out via permease (no H+) (MGt5)
   Magnesium [extracellular space] → Magnesium [cytosol]
   Genes: WP_010281748.1 or WP_010283326.1

65. Manganese transport via ABC system (MNabc), EC 3.6.3.35
   ATP [cytosol] + H2O [cytosol] + Mn2+ [extracellular space] → ADP [cytosol] + H+ [cytosol] + Mn2+ [cytosol] + Phosphate [cytosol]
   Genes: WP_010678515.1 or (WP_010678140.1 and WP_010678141.1)

66. Sodium proton antiporter (H:NA is 2) (NAt3_2)
   Sodium [cytosol] + 2 H+ [extracellular space] → 2 H+ [cytosol] + Sodium [extracellular space]
   Genes: WP_010676409.1

67. Ammonia ireversible transport (periplasm) (NH4tpp_1)
   H+ [periplasm] + Ammonium [periplasm] → H+ [cytosol] + Ammonium [cytosol]
   Genes: WP_010284785.1

68. Nitrite transport out via proton antiport (NO2t3)
   Nitrite [cytosol] + H+ [extracellular space] → H+ [cytosol] + Nitrite [extracellular space]
   Genes: WP_010677872.1

69. O-antigen unit (O5) translocase (OAO5t3pp)
   H+ [periplasm] + Undecaprenyl diphosphate galactose-rhamnose-mannose-abequose-acetyl [cytosol] → H+ [cytosol] + Undecaprenyl diphosphate galactose-rhamnose-mannose-abequose-acetyl [periplasm]

70. O-antigen unit (O5) translocase (OAO5t3ex)
   Undecaprenyl diphosphate galactose-rhamnose-mannose-abequose-acetyl [periplasm] → Undecaprenyl diphosphate galactose-rhamnose-mannose-abequose-acetyl [extracellular space]

71. Ornithine transport in via proton symport (ORNt2)
   H+ [extracellular space] + L Ornithine [extracellular space] → H+ [cytosol] + L Ornithine [cytosol]
   Genes: WP_010281236.1

72. L phenylalanine reversible transport via proton symport (PHEt2r)
   H+ [extracellular space] + L-Phenylalanine [extracellular space] ⇌ H+ [cytosol] + L-Phenylalanine [cytosol]
   Genes: WP_010283322.1

73. Phosphate transport via ABC system (PIabc), EC 3.6.3.27
   ATP [cytosol] + H2O [cytosol] + Phosphate [extracellular space] → ADP [cytosol] + H+ [cytosol] + 2 Phosphate [cytosol]
   Genes: WP_010281386.1 or (WP_010678127.1 and WP_010678128.1 and WP_010678129.1 and WP_010678130.1)

74. Phosphate transport in/out via three Na+ symporter (PIt7)
   3 Sodium [extracellular space] + Phosphate [extracellular space] → 3 Sodium [cytosol] + Phosphate [cytosol]
   Genes: WP_010678175.1 or WP_042342255.1

75. L-proline transport via ABC system (PROabc)
   ATP [cytosol] + H2O [cytosol] + L-Proline [extracellular space] → ADP [cytosol] + H+ [cytosol] + Phosphate [cytosol] + L-Proline [cytosol]
   Genes: WP_010283085.1 and WP_010283537.1

76. O Phospho L serine transport in via proton symport (PSER_Lt6)
   H+ [extracellular space] + O-Phospho-L-serine [extracellular space] ⇌ H+ [cytosol] + O-Phospho-L-serine [cytosol]

77. Riboflavin transport in via proton symport (RIBFLVt2)
   H+ [extracellular space] + Riboflavin [extracellular space] → H+ [cytosol] + Riboflavin [cytosol]
   Genes: WP_010281950.1

78. Salicin transport via PEP:Pyr PTS (SALCpts)
   Phosphoenolpyruvate [cytosol] + Salicin [extracellular space] → Pyruvate [cytosol] + Salicin 6-phosphate [cytosol]
   Genes: WP_010281409.1 and WP_010282892.1 and WP_010282893.1

79. Sulfate transport in via proton symport (SO4t2)
   H+ [extracellular space] + Sulfate [extracellular space] → H+ [cytosol] + Sulfate [cytosol]
   Genes: WP_010283607.1 or WP_010283643.1 or WP_010676644.1

80. Spermidine transport via ABC system (SPMDabc), EC 3.6.3.31
   ATP [cytosol] + H2O [cytosol] + Spermidine [extracellular space] → ADP [cytosol] + H+ [cytosol] + Phosphate [cytosol] + Spermidine [cytosol]
   Genes: WP_010677993.1 and WP_010677994.1 and WP_010677995.1 and WP_010677996.1

81. Sulfur diffusion (St)
   Sulfur [extracellular space] ⇌ Sulfur [cytosol]
   Genes: none (spontaneous)

82. Sucrose transport via PEP:Pyr PTS (SUCpts)
   Phosphoenolpyruvate [cytosol] + Sucrose [extracellular space] → Pyruvate [cytosol] + Sucrose 6-phosphate [cytosol]
   Genes: WP_010285125.1 or (WP_010282892.1 and WP_010282893.1 and WP_010677300.1)

83. Thymidine transport in via proton symport (THMDt2)
   H+ [extracellular space] + Thymidine [extracellular space] → H+ [cytosol] + Thymidine [cytosol]
   Genes: WP_010283775.1

84. Trehalose transport via PEP:Pyr PTS (TREpts), EC 2.7.1.69
   Phosphoenolpyruvate [cytosol] + Trehalose [extracellular space] → Pyruvate [cytosol] + Alpha,alpha'-Trehalose 6-phosphate [cytosol]
   Genes: WP_010285125.1 or (WP_010282892.1 and WP_010282893.1 and WP_010285125.1)

85. L tryptophan reversible transport via proton symport (TRPt2r)
   H+ [extracellular space] + L-Tryptophan [extracellular space] ⇌ H+ [cytosol] + L-Tryptophan [cytosol]
   Genes: WP_010283322.1 or WP_010283524.1

86. L tyrosine reversible transport via proton symport (TYRt2r)
   H+ [extracellular space] + L-Tyrosine [extracellular space] ⇌ H+ [cytosol] + L-Tyrosine [cytosol]
   Genes: WP_010283322.1

87. Uracil transport in via proton symport (URAt2)
   H+ [extracellular space] + Uracil [extracellular space] → H+ [cytosol] + Uracil [cytosol]
   Genes: WP_010282604.1 or WP_010283203.1

88. Urate permease (URATEt_1)
   H+ [extracellular space] + Urate [extracellular space] ⇌ H+ [cytosol] + Urate [cytosol]
   Genes: WP_010677077.1

89. L valine reversible transport via proton symport (VALt2r)
   H+ [extracellular space] + L-Valine [extracellular space] ⇌ H+ [cytosol] + L-Valine [cytosol]
   Genes: WP_010677338.1 or WP_010677501.1

90. Xanthine transport in via proton symport (XANt2)
   H+ [extracellular space] + Xanthine [extracellular space] → H+ [cytosol] + Xanthine [cytosol]
   Genes: WP_010281931.1 or WP_010677077.1

91. Xylotriose ABC transport (XYL3abc)
   ATP [cytosol] + H2O [cytosol] + Xylotriose [extracellular space] → ADP [cytosol] + H+ [cytosol] + Phosphate [cytosol] + Xylotriose [cytosol]

92. D-xylose transport via ABC system (XYLabc)
   ATP [cytosol] + H2O [cytosol] + D-Xylose [extracellular space] → ADP [cytosol] + H+ [cytosol] + Phosphate [cytosol] + D-Xylose [cytosol]
   Genes: (WP_010282297.1 and WP_010282299.1 and WP_010283677.1) or (WP_010283672.1 and WP_010283673.1 and WP_010283674.1)

93. Oligo-xylan ABC transport (XYLANabc)
   ATP [cytosol] + H2O [cytosol] + Xylan (4 backbone units, 1 glcur side chain) [extracellular space] → ADP [cytosol] + H+ [cytosol] + Phosphate [cytosol] + Xylan (4 backbone units, 1 glcur side chain) [cytosol]

94. Xylobiose ABC transport (XYLBabc)
   ATP [cytosol] + H2O [cytosol] + Xylobiose [extracellular space] → ADP [cytosol] + H+ [cytosol] + Phosphate [cytosol] + Xylobiose [cytosol]

95. D-xylose transport in via proton symport (XYLt2)
   H+ [extracellular space] + D-Xylose [extracellular space] → H+ [cytosol] + D-Xylose [cytosol]
   Genes: WP_010677621.1 or WP_010677798.1

96. Butanediol transport inout via proton symport (BTDt6_RR)
   H+ [extracellular space] + R R 2 3 Butanediol [extracellular space] → H+ [cytosol] + R R 2 3 Butanediol [cytosol]

97. R R  butanediol transport (BTDt_RR)
   R R 2 3 Butanediol [cytosol] ⇌ R R 2 3 Butanediol [extracellular space]

98. Zinc transport out via antiport (ZN2t4)
   Zinc [cytosol] + H+ [extracellular space] + Potassium [extracellular space] → H+ [cytosol] + Potassium [cytosol] + Zinc [extracellular space]
   Genes: WP_010676611.1

99. Zinc transport via ABC system (ZNabc), EC 3.6.3.5
   ATP [cytosol] + H2O [cytosol] + Zinc [extracellular space] → ADP [cytosol] + H+ [cytosol] + Phosphate [cytosol] + Zinc [cytosol]
   Genes: WP_010678515.1 or (WP_010678140.1 and WP_010678141.1)